Propanoate metabolism in Burkholderia cepacia GG4
Subsystem of AGORA 1.03 Burkholderia cepacia GG4, a genome-scale metabolic model of Burkholderia cepacia GG4. It holds 14 reactions and 31 genes.

reaction | equation | compartment | EC | gene rule | PMID
3HPPD: 3-Hydroxypropionate Dehydrogenase | 3-hydroxypropionate + NAD+ <=> H+ + 3-oxopropanoate + NADH | cytosol | 1.1.1.59 | g.23290.CDS.2695 | -
MMSAD5: 3-Oxopropanoate:NADP+ oxidoreductase (decarboxylating, CoA-acetylating) | CoA + 3-oxopropanoate + NADP+ <=> H+ + Malonyl-CoA + NADPH | cytosol | - | g.23290.CDS.5485 | -
MALCOAPYRCT: Malonyl CoA pyruvate carboxytransferase | Malonyl-CoA + pyruvate <=> Acetyl-CoA + Oxaloacetate | cytosol | - | g.23290.CDS.2226 or g.23290.CDS.3698 | -
MCITS: 2-Methylcitrate Synthase | H2O + Oxaloacetate + Propanoyl-CoA => 2-methylcitrate(3-) + CoA + H+ | cytosol | 2.3.3.5 | g.23290.CDS.5987 or g.23290.CDS.1014 | -
MCITD: 2-methylcitrate dehydratase | 2-methylcitrate(3-) => (Z)-but-2-ene-1,2,3-tricarboxylate + H2O | cytosol | 4.2.1.79 | g.23290.CDS.5456 or g.23290.CDS.6127 | -
MICITD: 2-methylisocitrate dehydratase | (Z)-but-2-ene-1,2,3-tricarboxylate + H2O => (2S,3R)-3-hydroxybutane-1,2,3-tricarboxylate | cytosol | - | - | -
MCITL2: methylisocitrate lyase | (2S,3R)-3-hydroxybutane-1,2,3-tricarboxylate <=> pyruvate + Succinate | cytosol | 4.1.3.30 | g.23290.CDS.6101 | -
PYRCT: S 2 Methyl 3 oxopropanoyl CoA pyruvate carboxyltransferase | (S)-methylmalonyl-CoA(5-) + pyruvate <=> Oxaloacetate + Propanoyl-CoA | cytosol | - | g.23290.CDS.2226 or g.23290.CDS.3698 | -
PTA2: Phosphate acetyltransferase | phosphate + Propanoyl-CoA => CoA + Propanoyl phosphate | cytosol | 2.3.1.222, 2.3.1.8 | - | -
PPAKr: Propionate kinase | ADP + Propanoyl phosphate <=> ATP + propionate | cytosol | 2.7.2.15 | - | -
ACCOAL: Acetate Coenzyme A Ligase (ADP-Forming) | ATP + CoA + propionate => ADP + phosphate + Propanoyl-CoA | cytosol | 6.2.1.13 | (g.23290.CDS.1918 or g.23290.CDS.2465 or g.23290.CDS.3623 or g.23290.CDS.6063) and unknown gene | -
AACOAT: Acetoacetyl Coenzyme A:Acetate Coa-Transferase | acetoacetate + ATP + CoA => Acetoacetyl-CoA + AMP + Diphosphate | cytosol | 6.2.1.16 | g.23290.CDS.3737 or (unknown gene and (g.23290.CDS.5623 or g.23290.CDS.5885 or g.23290.CDS.155 or g.23290.CDS.914 or g.23290.CDS.5324 or g.23290.CDS.4101 or g.23290.CDS.3898 or g.23290.CDS.4056 or g.23290.CDS.4130 or g.23290.CDS.2785 or g.23290.CDS.5123 or g.23290.CDS.2582 or g.23290.CDS.3386 or g.23290.CDS.456)) | -
MME: methylmalonyl-CoA epimerase | (R)-methylmalonyl-CoA(5-) <=> (S)-methylmalonyl-CoA(5-) | cytosol | 5.1.99.1 | g.23290.CDS.4583 | -
MMCOAH: (S)-Methylmalonyl-CoA hydrolase | H2O + (S)-methylmalonyl-CoA(5-) => Methylmalonate + CoA + H+ | cytosol | - | g.23290.CDS.450 or g.23290.CDS.2091 | -

Genes: g.23290.CDS.2695, g.23290.CDS.3737, g.23290.CDS.5623, g.23290.CDS.5885, g.23290.CDS.155, g.23290.CDS.914, g.23290.CDS.5324, g.23290.CDS.4101, g.23290.CDS.3898, g.23290.CDS.4056, g.23290.CDS.4130, g.23290.CDS.2785, g.23290.CDS.5123, g.23290.CDS.2582, g.23290.CDS.3386, g.23290.CDS.456, g.23290.CDS.1918, g.23290.CDS.2465, g.23290.CDS.3623, g.23290.CDS.6063, g.23290.CDS.2226, g.23290.CDS.3698, g.23290.CDS.5456, g.23290.CDS.6127, g.23290.CDS.6101, g.23290.CDS.5987, g.23290.CDS.1014, g.23290.CDS.450, g.23290.CDS.2091, g.23290.CDS.4583, g.23290.CDS.5485